GCA_000297775.1 (dienerlab/2026_strain_course): TCA cycle I (prokaryotic)
Organism: an organism or community that the file does not name
17 reactions and 6 genes.

1. (S)-malate:NAD+ oxidoreductase (rxn00248_c0), EC 1.1.1.37
   NAD + L-Malate <=> H+ + NADH + Oxaloacetate  (cytosol)
   Genes: JH815515_1_273

2. (S)-malate hydro-lyase (fumarate-forming) (rxn00799_c0), EC 4.2.1.2
   L-Malate <=> H2O + Fumarate  (cytosol)
   Genes: JH815513_1_303 or JH815514_1_7

3. fumarate reductase (rxn08527_c0), EC 1.3.5.1
   Fumarate + Menaquinol 8 => Succinate + Menaquinone 8  (cytosol)
   Genes: JH815513_1_304 or JH815513_1_305

4. fumarate reductase complex (i.e. FRD, involved in anaerobic respiration, repressed in aerobic respiration) (rxn09272_c0), EC 1.3.5.1
   Succinate + Ubiquinone-8 => Fumarate + Ubiquinol-8  (cytosol)
   Genes: JH815513_1_304 or JH815513_1_305

5. fumarate reductase (rxn08528_c0), EC 1.3.5.1
   Fumarate + 2-Demethylmenaquinol 8 => Succinate + 2-Demethylmenaquinone 8  (cytosol)
   Genes: JH815513_1_304 or JH815513_1_305

6. Succinic dehydrogenase (rxn09417_c0), EC 1.3.5.1
   Succinate + Ubiquinone-6 => Fumarate + Ubiquinol-6  (cytosol)
   Genes: JH815513_1_304 or JH815513_1_305

7. fumarate reductase (rxn10619_c0), EC 1.3.5.1
   Fumarate + Menaquinol6 => Succinate + Menaquinone6  (cytosol)
   Genes: JH815513_1_304 or JH815513_1_305

8. succinate dehydrogenase (menaquinol 7:0 proton) (rxn13706_c0), EC 1.3.5.1
   Fumarate [cytosol] + mql7 [extracellular space] <=> Succinate [cytosol] + Menaquinone 7 [extracellular space]
   Genes: JH815513_1_304 or JH815513_1_305

9. succinate dehydrogenase (methylmenaquinol 7: 0proton) (rxn13707_c0), EC 1.3.5.1
   Fumarate [cytosol] + methymenaquinol 7 [extracellular space] => Succinate [cytosol] + methylmenaquinone 7 [extracellular space]
   Genes: JH815513_1_304 or JH815513_1_305

10. citrate hydroxymutase (rxn00973_c0), EC 4.2.1.3
   Citrate <=> Isocitrate  (cytosol)
   Genes: JH815519_1_30

11. isocitrate hydro-lyase (cis-aconitate-forming) (rxn01388_c0), EC 4.2.1.3
   Isocitrate <=> H2O + cis-Aconitate  (cytosol)
   Genes: JH815519_1_30

12. citrate hydro-lyase (cis-aconitate-forming) (rxn00974_c0), EC 4.2.1.3
   Citrate <=> H2O + cis-Aconitate  (cytosol)
   Genes: JH815519_1_30

13. isocitrate hydro-lyase (cis-aconitate-forming) (rxn15280_c0), EC 4.2.1.3
   D-threo-Isocitric acid <=> H2O + cis-Aconitate  (cytosol)
   Genes: JH815519_1_30

14. isocitrate hydro-lyase (cis-aconitate-forming) (rxn15281_c0), EC 4.2.1.3
   D-erythro-Isocitric acid <=> H2O + cis-Aconitate  (cytosol)
   Genes: JH815519_1_30

15. 3-(3,5-Diiodo-4-hydroxyphenyl)lactate:NAD+ oxidoreductase (rxn02459_c0), EC 1.1.1.37
   NAD + 3-(3,5-Diiodo-4-hydroxyphenyl)lactate <=> H+ + NADH + 3,5-Diiodo-4-hydroxyphenylpyruvate  (cytosol)
   Genes: JH815515_1_273

16. citrate hydroxymutase (rxn15171_c0), EC 4.2.1.3
   Citrate <=> D-threo-Isocitric acid  (cytosol)
   Genes: JH815519_1_30

17. citrate hydroxymutase (rxn15172_c0), EC 4.2.1.3
   Citrate <=> D-erythro-Isocitric acid  (cytosol)
   Genes: JH815519_1_30